SRR9205705.asm1 (Gibbons-Lab/2021_microbiome_course_data): Aromatic Compounds Degradation, B Ketoadipate pathway
Organism: an organism or community that the file does not name
5 reactions.
The model file names no subsystems; reactions are grouped by the subsystem or pathway that their identifiers have in BiGG, VMH, KEGG or MetaCyc, so a group may be only a fragment of its pathway.

1. Dehydroshikimate dehydratase (DHSKDH), EC 4.2.1.118
   3-Dehydroshikimate -> 3,4-Dihydroxybenzoate + H2O  (cytosol)
   Rhea 24848, 24849; KEGG R01627; MetaNetX MNXR97453

2. Protocatechuate 3 4 dioxygenase (PCADYOX), EC 1.13.11.3
   3,4-Dihydroxybenzoate + O2 -> Cis,cis-Butadiene-1,2,4-tricarboxylate + 2 H+  (cytosol)
   Rhea 10084, 10085; KEGG R01631; MetaNetX MNXR102399

3. 3 carboxy cis cis muconate cycloisomerase (MUCCY_kt), EC 5.5.1.2
   Cis,cis-Butadiene-1,2,4-tricarboxylate + H+ -> 4-Carboxymuconolactone  (cytosol)
   Rhea 23656, 23657; KEGG R03307; MetaNetX MNXR101765

4. 3-oxoadipate enol-lactone hydrolase (OXOAEL), EC 3.1.1.24
   5-Oxo-4,5-dihydrofuran-2-acetate + H2O -> 3-Oxoadipate + H+  (cytosol)
   Rhea 10184, 10185; KEGG R02991; MetaNetX MNXR102247

5. 3-oxoadipate CoA-transferase (3OADPCOAT), EC 2.8.3.6
   3-Oxoadipate + Succinyl-CoA -> 3-Oxoadipyl-CoA + Succinate  (cytosol)
   Rhea 12048, 12049; KEGG R02990; MetaNetX MNXR94940